A KEGG organism pathway
Organism: Bacillus sp. YP1 (Prokaryotes > Bacteria > Bacilli > Bacillus)
Derived from the reference map by orthology, which does not show that the pathway is active here.

Reaction sequence 1:
Step 1: Nitrate <=> Nitrite. Nitrite + Acceptor + H2O <=> Nitrate + Reduced acceptor (R00798, EC 1.7.99.-). Catalysed by nitrate reductase / nitrite oxidoreductase, alpha subunit: narZ (QF06_17050); nitrate reductase / nitrite oxidoreductase, beta subunit: narH (QF06_17045); assimilatory nitrate reductase catalytic subunit: QF06_00610; nitrate reductase gamma subunit: QF06_17035.
Step 2: Nitrite => Ammonia. Ammonia + 3 NAD+ + 2 H2O <=> Nitrite + 3 NADH + 3 H+ (R00787, EC 1.7.1.4). Catalysed by nitrite reductase [NAD(P)H] small subunit: QF06_00600; nitrite reductase [NAD(P)H] large subunit: QF06_00605, QF06_00615. Alternatively: Ammonia + 3 NADP+ + 2 H2O <=> Nitrite + 3 NADPH + 3 H+ (R00789, EC 1.7.1.4). Catalysed by nitrite reductase [NAD(P)H] small subunit: QF06_00600; nitrite reductase [NAD(P)H] large subunit: QF06_00605, QF06_00615.

Further reactions:
* Nitrate => Nitrite. Nitrate + Hydroquinone <=> Nitrite + Quinone + H2O (R09497, EC 1.7.5.1). Catalysed by nitrate reductase / nitrite oxidoreductase, alpha subunit: narZ; nitrate reductase / nitrite oxidoreductase, beta subunit: narH; nitrate reductase gamma subunit: QF06_17035.
* Ammonia => L-Glutamine. ATP + L-Glutamate + Ammonia <=> ADP + Orthophosphate + L-Glutamine (R00253, EC 6.3.1.2). Catalysed by glutamine synthetase: QF06_07780.
* L-Glutamate <=> Ammonia. L-Glutamate + NAD+ + H2O <=> 2-Oxoglutarate + Ammonia + NADH + H+ (R00243, EC 1.4.1.2). Catalysed by glutamate dehydrogenase: QF06_09675, QF06_17335.
* L-Glutamate <=> Ammonia. L-Glutamate + NADP+ + H2O <=> 2-Oxoglutarate + Ammonia + NADPH + H+ (R00248, EC 1.4.1.13). Catalysed by glutamate synthase (NADPH) large chain: QF06_08305; glutamate synthase (NADPH) small chain: QF06_08300.
* L-Glutamine => L-Glutamate. 2 L-Glutamate + NADP+ <=> L-Glutamine + 2-Oxoglutarate + NADPH + H+ (R00114, EC 1.4.1.13). Catalysed by glutamate synthase (NADPH) large chain: QF06_08305; glutamate synthase (NADPH) small chain: QF06_08300.
* CO2 => HCO3-. HCO3- + H+ <=> CO2 + H2O (R10092, EC 4.2.1.1). Catalysed by carbonic anhydrase: QF06_13535, QF06_15705; carbonic anhydrase: QF06_13450.
* 2-Nitropropane => Nitrite. Ethylnitronate + Oxygen + Reduced FMN <=> Acetaldehyde + Nitrite + FMN + H2O (R00025, EC 1.13.12.16). Catalysed by nitronate monooxygenase: QF06_11550.

Other genes on the map:
* QF06_00620: major facilitator transporter [K02575]
* QF06_17070: nitrate transporter NarT [K02575]

Name of this pathway: Nitrogen metabolism - Bacillus sp. YP1
KEGG pathway bacy00910
Class: Metabolism > Energy metabolism

The biological process of the nitrogen cycle is a complex interplay among different microorganisms catalyzing different reactions, where nitrogen is found in various oxidation states ranging from +5 in nitrate to -3 in ammonia. The core nitrogen cycle involves four reduction pathways and two oxidation pathways. Nitrogen fixation is the process of reducing atmospheric molecular nitrogen to ammonia, a biologically useful reduced form incorporated into amino acids and other vital compounds. The ability of fixing atmospheric nitrogen by the nitrogenase enzyme complex is present in restricted prokaryotes (diazotrophs). The other reduction pathways are assimilatory nitrate reduction and dissimilatory nitrate reduction both for conversion to ammonia, and denitrification. Denitrification is a respiration in which nitrate or nitrite is reduced as a terminal electron acceptor under low oxygen or anoxic conditions, producing gaseous nitrogen compounds (N2, NO and N2O) to the atmosphere. The two oxidation pathways are nitrification and anaerobic ammonium oxidation (anammox). Nitrification is the oxidation of ammonia (NH3) with oxygen into nitrite followed by the oxidation of nitrite into nitrate. The first step is performed by ammonia-oxidizing microorganisms (e.g., Nitrosomonas and Nitrosococcus) and the second step by nitrite-oxidizing microorganisms (e.g., Nitrobacter). Anammox is a biochemical process of oxidizing ammonium (NH4+) into dinitrogen gas (N2) using nitrite as an electron acceptor. It occurs in the anammoxosome, a membrane bound compartment inside the cytoplasm, of anammox bacteria (e.g., Planctomycetes).

Modules complete in this genome:
* Assimilatory nitrate reduction, nitrate => ammonia (M00531)
